SRR9220450.asm1 (Gibbons-Lab/2021_microbiome_course_data): Cysteine Metabolism
Organism: an organism or community that the file does not name
20 reactions and 38 genes.
The model file names no subsystems; reactions are grouped by the subsystem or pathway that their identifiers have in BiGG, VMH, KEGG or MetaCyc, so a group may be only a fragment of its pathway.

- 3-Sulfino-L-alanine + 2-Oxoglutarate + H+ <=> 3-Sulfinopyruvate + L-Glutamate in the cytosol. 3-sulfino-alanine transaminase (irreversible) (EC 2.6.1.1), encoded by k141_109_48 or k141_76_61 or k141_9_27. MetaNetX MNXR94980.
- Cys Gly + H2O => L-Cysteine + Glycine in the cytosol. Alanyl aminopeptidase (cys-gly) (EC 3.4.11.1, 3.4.11.2, 3.4.11.23, 3.4.13.-, 3.4.13.18), encoded by k141_102_123 or k141_124_121 or k141_124_261 or k141_124_268 or k141_75_16 or k141_76_65 or (k141_102_123 and k141_98_35). Rhea 28783, 28784; KEGG R00899; MetaNetX MNXR95828.
- L-Cysteine + H2O => Hydrogen sulfide + Ammonium + Pyruvate in the cytosol. Cysteine Desulfhydrase (EC 4.4.1.1, 4.4.1.28, 4.4.1.8), encoded by k141_118_116 or k141_126_8 or k141_60_348 or k141_60_56 or k141_71_72 or k141_7_44. Rhea 24931, 24932; KEGG R00782; MetaNetX MNXR96994.
- O-Acetyl-L-serine + Hydrogen sulfide => Acetate + L-Cysteine + H+ in the cytosol. Cysteine synthase (EC 2.5.1.47, 2.5.1.65), encoded by k141_124_140 or k141_124_146. Rhea 14829, 14830; KEGG R00897; MetaNetX MNXR97007.
- L-Cysteine <=> L-Alanine + Sulfur in the cytosol. Cysteine desulfurase, encoded by k141_124_268. MetaNetX MNXR138195.
- 2-Oxoglutarate + L-Cysteine => L-Glutamate + Mercaptopyruvate in the cytosol. Cysteine transaminase (EC 2.6.1.1, 2.6.1.3), encoded by k141_109_48 or k141_124_40 or k141_76_61 or k141_9_27. Rhea 17441, 17442; KEGG R00895, R00896; MetaNetX MNXR96990.
- Hydrogen cyanide + Mercaptopyruvate => H+ + Pyruvate + Thiocyanate in the cytosol. 3-mercaptopyruvate sulfurtransferase (EC 2.8.1.2), encoded by k141_124_259 or k141_60_213. Rhea 21740, 21741; KEGG R03106; MetaNetX MNXR138585.
- O-Acetyl-L-serine + Hydrogen sulfide => Acetate + L-Cysteine + H+ in the cytosol. Cysteine synthase (EC 2.5.1.47, 2.5.1.65), encoded by k141_124_140. Rhea 14829, 14830; KEGG R00897; MetaNetX MNXR97007.
- 3-Sulfino-L-alanine + 2-Oxoglutarate + H+ => 3-Sulfinopyruvate + L-Glutamate in the cytosol. ASPA2, encoded by k141_124_40.
- D-Cysteine + H2O => Hydrogen sulfide + Ammonium + Pyruvate in the cytosol. D-cysteine desulfhydrase (EC 4.4.1.15), encoded by k141_60_56. Rhea 11268, 11269; KEGG R01874; MetaNetX MNXR96992.
- ATP + GTP + H2O + Sulfate => Adenosine 5'-phosphosulfate + GDP + Phosphate + Diphosphate in the cytosol. Sulfate adenyltransferase (EC 2.7.7.4), encoded by k141_118_418 and k141_118_419. MetaNetX MNXR104241.
- Adenosine 5'-phosphosulfate + ATP => ADP + H+ + 3'-Phosphoadenylyl sulfate in the cytosol. Adenylyl-sulfate kinase (EC 2.7.1.25), encoded by k141_118_419 or k141_118_420 or (k141_118_418 and k141_118_419). Rhea 24152, 24153; KEGG R00509; MetaNetX MNXR95159.
- 3'-Phosphoadenylyl sulfate + Reduced thioredoxin => 2 H+ + Adenosine 3',5'-bisphosphate + Sulfite + Oxidized thioredoxin in the cytosol. Phosphoadenylyl-sulfate reductase (thioredoxin) (EC 1.8.4.8), encoded by k141_118_407 or k141_119_6 or k141_18_47 or k141_41_23 or k141_44_17 or (k141_118_407 and k141_119_6) or (k141_118_407 and k141_44_17). KEGG R02021; MetaNetX MNXR102376.
- H2O + Adenosine 3',5'-bisphosphate => AMP + Phosphate in the cytosol. 3',5'-bisphosphate nucleotidase (EC 3.1.3.7, 3.1.3.97), encoded by k141_108_12 or k141_118_426. Rhea 10040, 10041; KEGG R00188; MetaNetX MNXR96321.
- 5 H+ + 3 NADPH + Sulfite => 3 H2O + Hydrogen sulfide + 3 NADP+ in the cytosol. Sulfite reductase (NADPH2) (EC 1.8.1.2), encoded by k141_118_405 or k141_118_406 or (k141_118_405 and k141_118_406). Rhea 13801, 13802; KEGG R00858; MetaNetX MNXR104650.
- Glutaredoxin (reduced) + 3'-Phosphoadenylyl sulfate => Glutaredoxin (oxidized) + 2 H+ + Adenosine 3',5'-bisphosphate + Sulfite in the cytosol. Phosphoadenylyl-sulfate reductase (glutaredoxin) (EC 1.8.4.8), encoded by k141_118_407 or k141_30_75 or k141_56_38 or k141_60_315 or (k141_118_407 and k141_30_75) or (k141_118_407 and k141_56_38) or (k141_118_407 and k141_60_315) or (k141_118_407 and k141_92_37). MetaNetX MNXR102377.
- Acetyl-CoA + L-Serine <=> O-Acetyl-L-serine + CoA in the cytosol. Serine O-acetyltransferase (EC 2.3.1.30), encoded by k141_30_78. Rhea 24560, 24561; KEGG R00586; MetaNetX MNXR104275.
- O-Acetyl-L-serine + Reduced thioredoxin + Thiosulfate => Acetate + L-Cysteine + H+ + Sulfite + Oxidized thioredoxin in the cytosol. Cysteine synthase  Thiosulfate (EC 2.5.1.47, 2.5.1.49, 4.2.99.8), encoded by k141_124_140 or k141_124_146. KEGG R04859; MetaNetX MNXR95636.
- O-Acetyl-L-serine + Thiosulfate => Acetate + S-Sulfo-L-cysteine in the cytosol. O-acetyl-L-serine sulfhydrylase (EC 2.5.1.47), encoded by k141_124_140 or k141_124_146 or k141_71_72. Rhea 30891, 30892; KEGG R03132; MetaNetX MNXR95415.
- 2 Reduced glutathione + S-Sulfo-L-cysteine => L-Cysteine + Oxidized glutathione + H+ + Sulfite in the cytosol. S-sulfo-L-cysteine sulfite lyase, no gene assigned. MetaNetX MNXR104299.

Genes: k141_109_48, k141_76_61, k141_9_27, k141_118_419, k141_118_420, k141_118_418, k141_124_140, k141_124_146, k141_102_123, k141_124_121, k141_124_261, k141_124_268, k141_75_16, k141_76_65, k141_98_35, k141_124_40, k141_108_12, k141_118_426, k141_60_56, k141_118_116, k141_126_8, k141_60_348, k141_71_72, k141_7_44, k141_124_259, k141_60_213, k141_118_407, k141_119_6, k141_18_47, k141_41_23, k141_44_17, k141_30_75, k141_56_38, k141_60_315, k141_92_37, k141_30_78, k141_118_405, k141_118_406